Phosphatidate phosphatase LPIN1 (gene LPIN1, UniProt Q14693, HMDBP11805, locus 2p25.1); also called Lipin-1 (part 26 of 86)

Organism: Homo sapiens

Pathways
De Novo Triacylglycerol Biosynthesis TG(18:1(9Z)/22:6(4Z,7Z,10Z,13Z,16Z,19Z)/20:5(5Z,8Z,11Z,14Z,17Z)) (SMP22563); De Novo Triacylglycerol Biosynthesis TG(18:1(9Z)/22:6(4Z,7Z,10Z,13Z,16Z,19Z)/22:1(13Z)) (SMP22552); De Novo Triacylglycerol Biosynthesis TG(18:1(9Z)/22:6(4Z,7Z,10Z,13Z,16Z,19Z)/22:2(13Z,16Z)) (SMP22557); De Novo Triacylglycerol Biosynthesis TG(18:1(9Z)/22:6(4Z,7Z,10Z,13Z,16Z,19Z)/22:4(7Z,10Z,13Z,16Z)) (SMP22558); De Novo Triacylglycerol Biosynthesis TG(18:1(9Z)/22:6(4Z,7Z,10Z,13Z,16Z,19Z)/22:5(4Z,7Z,10Z,13Z,16Z)) (SMP22559); De Novo Triacylglycerol Biosynthesis TG(18:1(9Z)/22:6(4Z,7Z,10Z,13Z,16Z,19Z)/22:5(7Z,10Z,13Z,16Z,19Z)) (SMP22564); De Novo Triacylglycerol Biosynthesis TG(18:1(9Z)/22:6(4Z,7Z,10Z,13Z,16Z,19Z)/22:6(4Z,7Z,10Z,13Z,16Z,19Z)) (SMP22565); De Novo Triacylglycerol Biosynthesis TG(18:1(9Z)/22:6(4Z,7Z,10Z,13Z,16Z,19Z)/24:1(15Z)) (SMP22553); De Novo Triacylglycerol Biosynthesis TG(18:1(9Z)/24:0/18:1(9Z)) (SMP22229); De Novo Triacylglycerol Biosynthesis TG(18:1(9Z)/24:0/18:2(9Z,12Z)) (SMP22234); De Novo Triacylglycerol Biosynthesis TG(18:1(9Z)/24:0/18:3(6Z,9Z,12Z)) (SMP22235); De Novo Triacylglycerol Biosynthesis TG(18:1(9Z)/24:0/18:3(9Z,12Z,15Z)) (SMP22240); De Novo Triacylglycerol Biosynthesis TG(18:1(9Z)/24:0/18:4(6Z,9Z,12Z,15Z)) (SMP22241); De Novo Triacylglycerol Biosynthesis TG(18:1(9Z)/24:0/20:1(11Z)) (SMP22230); De Novo Triacylglycerol Biosynthesis TG(18:1(9Z)/24:0/20:2(11Z,14Z)) (SMP33218); De Novo Triacylglycerol Biosynthesis TG(18:1(9Z)/24:0/20:3(5Z,8Z,11Z)) (SMP22231); De Novo Triacylglycerol Biosynthesis TG(18:1(9Z)/24:0/20:3(8Z,11Z,14Z)) (SMP33219); De Novo Triacylglycerol Biosynthesis TG(18:1(9Z)/24:0/20:4(5Z,8Z,11Z,14Z)) (SMP22236); De Novo Triacylglycerol Biosynthesis TG(18:1(9Z)/24:0/20:4(8Z,11Z,14Z,17Z)) (SMP22242); De Novo Triacylglycerol Biosynthesis TG(18:1(9Z)/24:0/20:5(5Z,8Z,11Z,14Z,17Z)) (SMP22243); De Novo Triacylglycerol Biosynthesis TG(18:1(9Z)/24:0/22:1(13Z)) (SMP22232); De Novo Triacylglycerol Biosynthesis TG(18:1(9Z)/24:0/22:2(13Z,16Z)) (SMP22237); De Novo Triacylglycerol Biosynthesis TG(18:1(9Z)/24:0/22:4(7Z,10Z,13Z,16Z)) (SMP22238); De Novo Triacylglycerol Biosynthesis TG(18:1(9Z)/24:0/22:5(4Z,7Z,10Z,13Z,16Z)) (SMP22239); De Novo Triacylglycerol Biosynthesis TG(18:1(9Z)/24:0/22:5(7Z,10Z,13Z,16Z,19Z)) (SMP22244); De Novo Triacylglycerol Biosynthesis TG(18:1(9Z)/24:0/22:6(4Z,7Z,10Z,13Z,16Z,19Z)) (SMP22245); De Novo Triacylglycerol Biosynthesis TG(18:1(9Z)/24:0/24:1(15Z)) (SMP22233); De Novo Triacylglycerol Biosynthesis TG(18:1(9Z)/24:1(15Z)/18:1(9Z)) (SMP22349); De Novo Triacylglycerol Biosynthesis TG(18:1(9Z)/24:1(15Z)/18:2(9Z,12Z)) (SMP22354); De Novo Triacylglycerol Biosynthesis TG(18:1(9Z)/24:1(15Z)/18:3(6Z,9Z,12Z)) (SMP22355); De Novo Triacylglycerol Biosynthesis TG(18:1(9Z)/24:1(15Z)/18:3(9Z,12Z,15Z)) (SMP22360); De Novo Triacylglycerol Biosynthesis TG(18:1(9Z)/24:1(15Z)/18:4(6Z,9Z,12Z,15Z)) (SMP22361); De Novo Triacylglycerol Biosynthesis TG(18:1(9Z)/24:1(15Z)/20:1(11Z)) (SMP22350); De Novo Triacylglycerol Biosynthesis TG(18:1(9Z)/24:1(15Z)/20:2(11Z,14Z)) (SMP33220); De Novo Triacylglycerol Biosynthesis TG(18:1(9Z)/24:1(15Z)/20:3(5Z,8Z,11Z)) (SMP22351); De Novo Triacylglycerol Biosynthesis TG(18:1(9Z)/24:1(15Z)/20:3(8Z,11Z,14Z)) (SMP33221); De Novo Triacylglycerol Biosynthesis TG(18:1(9Z)/24:1(15Z)/20:4(5Z,8Z,11Z,14Z)) (SMP22356); De Novo Triacylglycerol Biosynthesis TG(18:1(9Z)/24:1(15Z)/20:4(8Z,11Z,14Z,17Z)) (SMP22362); De Novo Triacylglycerol Biosynthesis TG(18:1(9Z)/24:1(15Z)/20:5(5Z,8Z,11Z,14Z,17Z)) (SMP22363); De Novo Triacylglycerol Biosynthesis TG(18:1(9Z)/24:1(15Z)/22:1(13Z)) (SMP22352); De Novo Triacylglycerol Biosynthesis TG(18:1(9Z)/24:1(15Z)/22:2(13Z,16Z)) (SMP22357); De Novo Triacylglycerol Biosynthesis TG(18:1(9Z)/24:1(15Z)/22:4(7Z,10Z,13Z,16Z)) (SMP22358); De Novo Triacylglycerol Biosynthesis TG(18:1(9Z)/24:1(15Z)/22:5(4Z,7Z,10Z,13Z,16Z)) (SMP22359); De Novo Triacylglycerol Biosynthesis TG(18:1(9Z)/24:1(15Z)/22:5(7Z,10Z,13Z,16Z,19Z)) (SMP22364); De Novo Triacylglycerol Biosynthesis TG(18:1(9Z)/24:1(15Z)/22:6(4Z,7Z,10Z,13Z,16Z,19Z)) (SMP22365); De Novo Triacylglycerol Biosynthesis TG(18:1(9Z)/24:1(15Z)/24:1(15Z)) (SMP22353); De Novo Triacylglycerol Biosynthesis TG(18:2(9Z,12Z)/14:0/18:2(9Z,12Z)) (SMP16083); De Novo Triacylglycerol Biosynthesis TG(18:2(9Z,12Z)/14:0/18:3(6Z,9Z,12Z)) (SMP24128); De Novo Triacylglycerol Biosynthesis TG(18:2(9Z,12Z)/14:0/18:3(9Z,12Z,15Z)) (SMP16084); De Novo Triacylglycerol Biosynthesis TG(18:2(9Z,12Z)/14:0/18:4(6Z,9Z,12Z,15Z)) (SMP24132); De Novo Triacylglycerol Biosynthesis TG(18:2(9Z,12Z)/14:0/20:2(11Z,14Z)) (SMP33222); De Novo Triacylglycerol Biosynthesis TG(18:2(9Z,12Z)/14:0/20:3(8Z,11Z,14Z)) (SMP33223); De Novo Triacylglycerol Biosynthesis TG(18:2(9Z,12Z)/14:0/20:4(5Z,8Z,11Z,14Z)) (SMP16085); De Novo Triacylglycerol Biosynthesis TG(18:2(9Z,12Z)/14:0/20:4(8Z,11Z,14Z,17Z)) (SMP24133); De Novo Triacylglycerol Biosynthesis TG(18:2(9Z,12Z)/14:0/20:5(5Z,8Z,11Z,14Z,17Z)) (SMP24134); De Novo Triacylglycerol Biosynthesis TG(18:2(9Z,12Z)/14:0/22:2(13Z,16Z)) (SMP24129); De Novo Triacylglycerol Biosynthesis TG(18:2(9Z,12Z)/14:0/22:4(7Z,10Z,13Z,16Z)) (SMP24130); De Novo Triacylglycerol Biosynthesis TG(18:2(9Z,12Z)/14:0/22:5(4Z,7Z,10Z,13Z,16Z)) (SMP24131); De Novo Triacylglycerol Biosynthesis TG(18:2(9Z,12Z)/14:0/22:5(7Z,10Z,13Z,16Z,19Z)) (SMP24135); De Novo Triacylglycerol Biosynthesis TG(18:2(9Z,12Z)/14:0/22:6(4Z,7Z,10Z,13Z,16Z,19Z)) (SMP24136); De Novo Triacylglycerol Biosynthesis TG(18:2(9Z,12Z)/14:1(9Z)/18:2(9Z,12Z)) (SMP24202); De Novo Triacylglycerol Biosynthesis TG(18:2(9Z,12Z)/14:1(9Z)/18:3(6Z,9Z,12Z)) (SMP24203); De Novo Triacylglycerol Biosynthesis TG(18:2(9Z,12Z)/14:1(9Z)/18:3(9Z,12Z,15Z)) (SMP24208); De Novo Triacylglycerol Biosynthesis TG(18:2(9Z,12Z)/14:1(9Z)/18:4(6Z,9Z,12Z,15Z)) (SMP24209); De Novo Triacylglycerol Biosynthesis TG(18:2(9Z,12Z)/14:1(9Z)/20:2(11Z,14Z)) (SMP33224); De Novo Triacylglycerol Biosynthesis TG(18:2(9Z,12Z)/14:1(9Z)/20:3(8Z,11Z,14Z)) (SMP33225); De Novo Triacylglycerol Biosynthesis TG(18:2(9Z,12Z)/14:1(9Z)/20:4(5Z,8Z,11Z,14Z)) (SMP24204); De Novo Triacylglycerol Biosynthesis TG(18:2(9Z,12Z)/14:1(9Z)/20:4(8Z,11Z,14Z,17Z)) (SMP24210); De Novo Triacylglycerol Biosynthesis TG(18:2(9Z,12Z)/14:1(9Z)/20:5(5Z,8Z,11Z,14Z,17Z)) (SMP24211); De Novo Triacylglycerol Biosynthesis TG(18:2(9Z,12Z)/14:1(9Z)/22:2(13Z,16Z)) (SMP24205); De Novo Triacylglycerol Biosynthesis TG(18:2(9Z,12Z)/14:1(9Z)/22:4(7Z,10Z,13Z,16Z)) (SMP24206); De Novo Triacylglycerol Biosynthesis TG(18:2(9Z,12Z)/14:1(9Z)/22:5(4Z,7Z,10Z,13Z,16Z)) (SMP24207); De Novo Triacylglycerol Biosynthesis TG(18:2(9Z,12Z)/14:1(9Z)/22:5(7Z,10Z,13Z,16Z,19Z)) (SMP24212); De Novo Triacylglycerol Biosynthesis TG(18:2(9Z,12Z)/14:1(9Z)/22:6(4Z,7Z,10Z,13Z,16Z,19Z)) (SMP24213); De Novo Triacylglycerol Biosynthesis TG(18:2(9Z,12Z)/15:0/18:2(9Z,12Z)) (SMP24137); De Novo Triacylglycerol Biosynthesis TG(18:2(9Z,12Z)/15:0/18:3(6Z,9Z,12Z)) (SMP24138); De Novo Triacylglycerol Biosynthesis TG(18:2(9Z,12Z)/15:0/18:3(9Z,12Z,15Z)) (SMP24143); De Novo Triacylglycerol Biosynthesis TG(18:2(9Z,12Z)/15:0/18:4(6Z,9Z,12Z,15Z)) (SMP24144); De Novo Triacylglycerol Biosynthesis TG(18:2(9Z,12Z)/15:0/20:2(11Z,14Z)) (SMP33226); De Novo Triacylglycerol Biosynthesis TG(18:2(9Z,12Z)/15:0/20:3(8Z,11Z,14Z)) (SMP33227); De Novo Triacylglycerol Biosynthesis TG(18:2(9Z,12Z)/15:0/20:4(5Z,8Z,11Z,14Z)) (SMP24139); De Novo Triacylglycerol Biosynthesis TG(18:2(9Z,12Z)/15:0/20:4(8Z,11Z,14Z,17Z)) (SMP24145); De Novo Triacylglycerol Biosynthesis TG(18:2(9Z,12Z)/15:0/20:5(5Z,8Z,11Z,14Z,17Z)) (SMP24146); De Novo Triacylglycerol Biosynthesis TG(18:2(9Z,12Z)/15:0/22:2(13Z,16Z)) (SMP24140); De Novo Triacylglycerol Biosynthesis TG(18:2(9Z,12Z)/15:0/22:4(7Z,10Z,13Z,16Z)) (SMP24141); De Novo Triacylglycerol Biosynthesis TG(18:2(9Z,12Z)/15:0/22:5(4Z,7Z,10Z,13Z,16Z)) (SMP24142); De Novo Triacylglycerol Biosynthesis TG(18:2(9Z,12Z)/15:0/22:5(7Z,10Z,13Z,16Z,19Z)) (SMP24147); De Novo Triacylglycerol Biosynthesis TG(18:2(9Z,12Z)/15:0/22:6(4Z,7Z,10Z,13Z,16Z,19Z)) (SMP24148); De Novo Triacylglycerol Biosynthesis TG(18:2(9Z,12Z)/16:0/18:2(9Z,12Z)) (SMP24149); De Novo Triacylglycerol Biosynthesis TG(18:2(9Z,12Z)/16:0/18:3(6Z,9Z,12Z)) (SMP24150); De Novo Triacylglycerol Biosynthesis TG(18:2(9Z,12Z)/16:0/18:3(9Z,12Z,15Z)) (SMP16086); De Novo Triacylglycerol Biosynthesis TG(18:2(9Z,12Z)/16:0/18:4(6Z,9Z,12Z,15Z)) (SMP24155); De Novo Triacylglycerol Biosynthesis TG(18:2(9Z,12Z)/16:0/20:2(11Z,14Z)) (SMP16087); De Novo Triacylglycerol Biosynthesis TG(18:2(9Z,12Z)/16:0/20:3(8Z,11Z,14Z)) (SMP33228); De Novo Triacylglycerol Biosynthesis TG(18:2(9Z,12Z)/16:0/20:4(5Z,8Z,11Z,14Z)) (SMP24151); De Novo Triacylglycerol Biosynthesis TG(18:2(9Z,12Z)/16:0/20:4(8Z,11Z,14Z,17Z)) (SMP24156); De Novo Triacylglycerol Biosynthesis TG(18:2(9Z,12Z)/16:0/20:5(5Z,8Z,11Z,14Z,17Z)) (SMP16088); De Novo Triacylglycerol Biosynthesis TG(18:2(9Z,12Z)/16:0/22:2(13Z,16Z)) (SMP24152); De Novo Triacylglycerol Biosynthesis TG(18:2(9Z,12Z)/16:0/22:4(7Z,10Z,13Z,16Z)) (SMP24153); De Novo Triacylglycerol Biosynthesis TG(18:2(9Z,12Z)/16:0/22:5(4Z,7Z,10Z,13Z,16Z)) (SMP24154); De Novo Triacylglycerol Biosynthesis TG(18:2(9Z,12Z)/16:0/22:5(7Z,10Z,13Z,16Z,19Z)) (SMP16082); De Novo Triacylglycerol Biosynthesis TG(18:2(9Z,12Z)/16:0/22:6(4Z,7Z,10Z,13Z,16Z,19Z)) (SMP16089); De Novo Triacylglycerol Biosynthesis TG(18:2(9Z,12Z)/16:1(9Z)/18:2(9Z,12Z)) (SMP24214); De Novo Triacylglycerol Biosynthesis TG(18:2(9Z,12Z)/16:1(9Z)/18:3(6Z,9Z,12Z)) (SMP24215); De Novo Triacylglycerol Biosynthesis TG(18:2(9Z,12Z)/16:1(9Z)/18:3(9Z,12Z,15Z)) (SMP24220); De Novo Triacylglycerol Biosynthesis TG(18:2(9Z,12Z)/16:1(9Z)/18:4(6Z,9Z,12Z,15Z)) (SMP24221); De Novo Triacylglycerol Biosynthesis TG(18:2(9Z,12Z)/16:1(9Z)/20:2(11Z,14Z)) (SMP33229); De Novo Triacylglycerol Biosynthesis TG(18:2(9Z,12Z)/16:1(9Z)/20:3(8Z,11Z,14Z)) (SMP33230); De Novo Triacylglycerol Biosynthesis TG(18:2(9Z,12Z)/16:1(9Z)/20:4(5Z,8Z,11Z,14Z)) (SMP24216); De Novo Triacylglycerol Biosynthesis TG(18:2(9Z,12Z)/16:1(9Z)/20:4(8Z,11Z,14Z,17Z)) (SMP24222); De Novo Triacylglycerol Biosynthesis TG(18:2(9Z,12Z)/16:1(9Z)/20:5(5Z,8Z,11Z,14Z,17Z)) (SMP24223); De Novo Triacylglycerol Biosynthesis TG(18:2(9Z,12Z)/16:1(9Z)/22:2(13Z,16Z)) (SMP24217); De Novo Triacylglycerol Biosynthesis TG(18:2(9Z,12Z)/16:1(9Z)/22:4(7Z,10Z,13Z,16Z)) (SMP24218); De Novo Triacylglycerol Biosynthesis TG(18:2(9Z,12Z)/16:1(9Z)/22:5(4Z,7Z,10Z,13Z,16Z)) (SMP24219); De Novo Triacylglycerol Biosynthesis TG(18:2(9Z,12Z)/16:1(9Z)/22:5(7Z,10Z,13Z,16Z,19Z)) (SMP24224); De Novo Triacylglycerol Biosynthesis TG(18:2(9Z,12Z)/16:1(9Z)/22:6(4Z,7Z,10Z,13Z,16Z,19Z)) (SMP24225); De Novo Triacylglycerol Biosynthesis TG(18:2(9Z,12Z)/18:0/18:2(9Z,12Z)) (SMP24157); De Novo Triacylglycerol Biosynthesis TG(18:2(9Z,12Z)/18:0/18:3(6Z,9Z,12Z)) (SMP24158); De Novo Triacylglycerol Biosynthesis TG(18:2(9Z,12Z)/18:0/18:3(9Z,12Z,15Z)) (SMP16090); De Novo Triacylglycerol Biosynthesis TG(18:2(9Z,12Z)/18:0/18:4(6Z,9Z,12Z,15Z)) (SMP24163); De Novo Triacylglycerol Biosynthesis TG(18:2(9Z,12Z)/18:0/20:2(11Z,14Z)) (SMP33231); De Novo Triacylglycerol Biosynthesis TG(18:2(9Z,12Z)/18:0/20:3(8Z,11Z,14Z)) (SMP33232); De Novo Triacylglycerol Biosynthesis TG(18:2(9Z,12Z)/18:0/20:4(5Z,8Z,11Z,14Z)) (SMP24159); De Novo Triacylglycerol Biosynthesis TG(18:2(9Z,12Z)/18:0/20:4(8Z,11Z,14Z,17Z)) (SMP24164); De Novo Triacylglycerol Biosynthesis TG(18:2(9Z,12Z)/18:0/20:5(5Z,8Z,11Z,14Z,17Z)) (SMP24165); De Novo Triacylglycerol Biosynthesis TG(18:2(9Z,12Z)/18:0/22:2(13Z,16Z)) (SMP24160); De Novo Triacylglycerol Biosynthesis TG(18:2(9Z,12Z)/18:0/22:4(7Z,10Z,13Z,16Z)) (SMP24161); De Novo Triacylglycerol Biosynthesis TG(18:2(9Z,12Z)/18:0/22:5(4Z,7Z,10Z,13Z,16Z)) (SMP24162); De Novo Triacylglycerol Biosynthesis TG(18:2(9Z,12Z)/18:0/22:5(7Z,10Z,13Z,16Z,19Z)) (SMP24166); De Novo Triacylglycerol Biosynthesis TG(18:2(9Z,12Z)/18:0/22:6(4Z,7Z,10Z,13Z,16Z,19Z)) (SMP16091); De Novo Triacylglycerol Biosynthesis TG(18:2(9Z,12Z)/18:1(11Z)/18:2(9Z,12Z)) (SMP16092); De Novo Triacylglycerol Biosynthesis TG(18:2(9Z,12Z)/18:1(11Z)/18:3(6Z,9Z,12Z)) (SMP24226); De Novo Triacylglycerol Biosynthesis TG(18:2(9Z,12Z)/18:1(11Z)/18:3(9Z,12Z,15Z)) (SMP24230); De Novo Triacylglycerol Biosynthesis TG(18:2(9Z,12Z)/18:1(11Z)/18:4(6Z,9Z,12Z,15Z)) (SMP24231); De Novo Triacylglycerol Biosynthesis TG(18:2(9Z,12Z)/18:1(11Z)/20:2(11Z,14Z)) (SMP33233); De Novo Triacylglycerol Biosynthesis TG(18:2(9Z,12Z)/18:1(11Z)/20:3(8Z,11Z,14Z)) (SMP33234); De Novo Triacylglycerol Biosynthesis TG(18:2(9Z,12Z)/18:1(11Z)/20:4(5Z,8Z,11Z,14Z)) (SMP16093); De Novo Triacylglycerol Biosynthesis TG(18:2(9Z,12Z)/18:1(11Z)/20:4(8Z,11Z,14Z,17Z)) (SMP24232); De Novo Triacylglycerol Biosynthesis TG(18:2(9Z,12Z)/18:1(11Z)/20:5(5Z,8Z,11Z,14Z,17Z)) (SMP24233); De Novo Triacylglycerol Biosynthesis TG(18:2(9Z,12Z)/18:1(11Z)/22:2(13Z,16Z)) (SMP24227); De Novo Triacylglycerol Biosynthesis TG(18:2(9Z,12Z)/18:1(11Z)/22:4(7Z,10Z,13Z,16Z)) (SMP24228); De Novo Triacylglycerol Biosynthesis TG(18:2(9Z,12Z)/18:1(11Z)/22:5(4Z,7Z,10Z,13Z,16Z)) (SMP24229); De Novo Triacylglycerol Biosynthesis TG(18:2(9Z,12Z)/18:1(11Z)/22:5(7Z,10Z,13Z,16Z,19Z)) (SMP24234); De Novo Triacylglycerol Biosynthesis TG(18:2(9Z,12Z)/18:1(11Z)/22:6(4Z,7Z,10Z,13Z,16Z,19Z)) (SMP24235); De Novo Triacylglycerol Biosynthesis TG(18:2(9Z,12Z)/18:1(9Z)/18:2(9Z,12Z)) (SMP24236); De Novo Triacylglycerol Biosynthesis TG(18:2(9Z,12Z)/18:1(9Z)/18:3(6Z,9Z,12Z)) (SMP16094); De Novo Triacylglycerol Biosynthesis TG(18:2(9Z,12Z)/18:1(9Z)/18:3(9Z,12Z,15Z)) (SMP16095); De Novo Triacylglycerol Biosynthesis TG(18:2(9Z,12Z)/18:1(9Z)/18:4(6Z,9Z,12Z,15Z)) (SMP24240); De Novo Triacylglycerol Biosynthesis TG(18:2(9Z,12Z)/18:1(9Z)/20:2(11Z,14Z)) (SMP16097); De Novo Triacylglycerol Biosynthesis TG(18:2(9Z,12Z)/18:1(9Z)/20:3(8Z,11Z,14Z)) (SMP16098); De Novo Triacylglycerol Biosynthesis TG(18:2(9Z,12Z)/18:1(9Z)/20:4(5Z,8Z,11Z,14Z)) (SMP24237); De Novo Triacylglycerol Biosynthesis TG(18:2(9Z,12Z)/18:1(9Z)/20:4(8Z,11Z,14Z,17Z)) (SMP24241); De Novo Triacylglycerol Biosynthesis TG(18:2(9Z,12Z)/18:1(9Z)/20:5(5Z,8Z,11Z,14Z,17Z)) (SMP16096); De Novo Triacylglycerol Biosynthesis TG(18:2(9Z,12Z)/18:1(9Z)/22:2(13Z,16Z)) (SMP24238); De Novo Triacylglycerol Biosynthesis TG(18:2(9Z,12Z)/18:1(9Z)/22:4(7Z,10Z,13Z,16Z)) (SMP16099); De Novo Triacylglycerol Biosynthesis TG(18:2(9Z,12Z)/18:1(9Z)/22:5(4Z,7Z,10Z,13Z,16Z)) (SMP24239); De Novo Triacylglycerol Biosynthesis TG(18:2(9Z,12Z)/18:1(9Z)/22:5(7Z,10Z,13Z,16Z,19Z)) (SMP16100); De Novo Triacylglycerol Biosynthesis TG(18:2(9Z,12Z)/18:1(9Z)/22:6(4Z,7Z,10Z,13Z,16Z,19Z)) (SMP16101); De Novo Triacylglycerol Biosynthesis TG(18:2(9Z,12Z)/18:2(9Z,12Z)/18:2(9Z,12Z)) (SMP16019); De Novo Triacylglycerol Biosynthesis TG(18:2(9Z,12Z)/18:2(9Z,12Z)/18:3(6Z,9Z,12Z)) (SMP16102); De Novo Triacylglycerol Biosynthesis TG(18:2(9Z,12Z)/18:2(9Z,12Z)/18:3(9Z,12Z,15Z)) (SMP16103); De Novo Triacylglycerol Biosynthesis TG(18:2(9Z,12Z)/18:2(9Z,12Z)/18:4(6Z,9Z,12Z,15Z)) (SMP24291); De Novo Triacylglycerol Biosynthesis TG(18:2(9Z,12Z)/18:2(9Z,12Z)/20:0) (SMP16017); De Novo Triacylglycerol Biosynthesis TG(18:2(9Z,12Z)/18:2(9Z,12Z)/20:1(11Z)) (SMP16018); De Novo Triacylglycerol Biosynthesis TG(18:2(9Z,12Z)/18:2(9Z,12Z)/20:2(11Z,14Z)) (SMP16104); De Novo Triacylglycerol Biosynthesis TG(18:2(9Z,12Z)/18:2(9Z,12Z)/20:3(8Z,11Z,14Z)) (SMP16105); De Novo Triacylglycerol Biosynthesis TG(18:2(9Z,12Z)/18:2(9Z,12Z)/20:4(5Z,8Z,11Z,14Z)) (SMP16020); De Novo Triacylglycerol Biosynthesis TG(18:2(9Z,12Z)/18:2(9Z,12Z)/20:4(8Z,11Z,14Z,17Z)) (SMP24292); De Novo Triacylglycerol Biosynthesis TG(18:2(9Z,12Z)/18:2(9Z,12Z)/20:5(5Z,8Z,11Z,14Z,17Z)) (SMP16106); De Novo Triacylglycerol Biosynthesis TG(18:2(9Z,12Z)/18:2(9Z,12Z)/22:2(13Z,16Z)) (SMP24289); De Novo Triacylglycerol Biosynthesis TG(18:2(9Z,12Z)/18:2(9Z,12Z)/22:4(7Z,10Z,13Z,16Z)) (SMP16107); De Novo Triacylglycerol Biosynthesis TG(18:2(9Z,12Z)/18:2(9Z,12Z)/22:5(4Z,7Z,10Z,13Z,16Z)) (SMP24290); De Novo Triacylglycerol Biosynthesis TG(18:2(9Z,12Z)/18:2(9Z,12Z)/22:5(7Z,10Z,13Z,16Z,19Z)) (SMP16108); De Novo Triacylglycerol Biosynthesis TG(18:2(9Z,12Z)/18:2(9Z,12Z)/22:6(4Z,7Z,10Z,13Z,16Z,19Z)) (SMP16109); De Novo Triacylglycerol Biosynthesis TG(18:2(9Z,12Z)/18:3(6Z,9Z,12Z)/18:2(9Z,12Z)) (SMP24293); De Novo Triacylglycerol Biosynthesis TG(18:2(9Z,12Z)/18:3(6Z,9Z,12Z)/18:3(6Z,9Z,12Z)) (SMP24294); De Novo Triacylglycerol Biosynthesis TG(18:2(9Z,12Z)/18:3(6Z,9Z,12Z)/18:3(9Z,12Z,15Z)) (SMP24299); De Novo Triacylglycerol Biosynthesis TG(18:2(9Z,12Z)/18:3(6Z,9Z,12Z)/18:4(6Z,9Z,12Z,15Z)) (SMP24300); De Novo Triacylglycerol Biosynthesis TG(18:2(9Z,12Z)/18:3(6Z,9Z,12Z)/20:2(11Z,14Z)) (SMP33235); De Novo Triacylglycerol Biosynthesis TG(18:2(9Z,12Z)/18:3(6Z,9Z,12Z)/20:3(8Z,11Z,14Z)) (SMP33236); De Novo Triacylglycerol Biosynthesis TG(18:2(9Z,12Z)/18:3(6Z,9Z,12Z)/20:4(5Z,8Z,11Z,14Z)) (SMP24295); De Novo Triacylglycerol Biosynthesis TG(18:2(9Z,12Z)/18:3(6Z,9Z,12Z)/20:4(8Z,11Z,14Z,17Z)) (SMP24301); De Novo Triacylglycerol Biosynthesis TG(18:2(9Z,12Z)/18:3(6Z,9Z,12Z)/20:5(5Z,8Z,11Z,14Z,17Z)) (SMP24302); De Novo Triacylglycerol Biosynthesis TG(18:2(9Z,12Z)/18:3(6Z,9Z,12Z)/22:2(13Z,16Z)) (SMP24296); De Novo Triacylglycerol Biosynthesis TG(18:2(9Z,12Z)/18:3(6Z,9Z,12Z)/22:4(7Z,10Z,13Z,16Z)) (SMP24297); De Novo Triacylglycerol Biosynthesis TG(18:2(9Z,12Z)/18:3(6Z,9Z,12Z)/22:5(4Z,7Z,10Z,13Z,16Z)) (SMP24298); De Novo Triacylglycerol Biosynthesis TG(18:2(9Z,12Z)/18:3(6Z,9Z,12Z)/22:5(7Z,10Z,13Z,16Z,19Z)) (SMP24303); De Novo Triacylglycerol Biosynthesis TG(18:2(9Z,12Z)/18:3(6Z,9Z,12Z)/22:6(4Z,7Z,10Z,13Z,16Z,19Z)) (SMP24304); De Novo Triacylglycerol Biosynthesis TG(18:2(9Z,12Z)/18:3(9Z,12Z,15Z)/18:2(9Z,12Z)) (SMP24352); De Novo Triacylglycerol Biosynthesis TG(18:2(9Z,12Z)/18:3(9Z,12Z,15Z)/18:3(6Z,9Z,12Z)) (SMP24353); De Novo Triacylglycerol Biosynthesis TG(18:2(9Z,12Z)/18:3(9Z,12Z,15Z)/18:3(9Z,12Z,15Z)) (SMP24358); De Novo Triacylglycerol Biosynthesis TG(18:2(9Z,12Z)/18:3(9Z,12Z,15Z)/18:4(6Z,9Z,12Z,15Z)) (SMP24359); De Novo Triacylglycerol Biosynthesis TG(18:2(9Z,12Z)/18:3(9Z,12Z,15Z)/20:2(11Z,14Z)) (SMP33237); De Novo Triacylglycerol Biosynthesis TG(18:2(9Z,12Z)/18:3(9Z,12Z,15Z)/20:3(8Z,11Z,14Z)) (SMP33238); De Novo Triacylglycerol Biosynthesis TG(18:2(9Z,12Z)/18:3(9Z,12Z,15Z)/20:4(5Z,8Z,11Z,14Z)) (SMP24354); De Novo Triacylglycerol Biosynthesis TG(18:2(9Z,12Z)/18:3(9Z,12Z,15Z)/20:4(8Z,11Z,14Z,17Z)) (SMP24360); De Novo Triacylglycerol Biosynthesis TG(18:2(9Z,12Z)/18:3(9Z,12Z,15Z)/20:5(5Z,8Z,11Z,14Z,17Z)) (SMP24361); De Novo Triacylglycerol Biosynthesis TG(18:2(9Z,12Z)/18:3(9Z,12Z,15Z)/22:2(13Z,16Z)) (SMP24355); De Novo Triacylglycerol Biosynthesis TG(18:2(9Z,12Z)/18:3(9Z,12Z,15Z)/22:4(7Z,10Z,13Z,16Z)) (SMP24356); De Novo Triacylglycerol Biosynthesis TG(18:2(9Z,12Z)/18:3(9Z,12Z,15Z)/22:5(4Z,7Z,10Z,13Z,16Z)) (SMP24357); De Novo Triacylglycerol Biosynthesis TG(18:2(9Z,12Z)/18:3(9Z,12Z,15Z)/22:5(7Z,10Z,13Z,16Z,19Z)) (SMP24362); De Novo Triacylglycerol Biosynthesis TG(18:2(9Z,12Z)/18:3(9Z,12Z,15Z)/22:6(4Z,7Z,10Z,13Z,16Z,19Z)) (SMP24363); De Novo Triacylglycerol Biosynthesis TG(18:2(9Z,12Z)/18:4(6Z,9Z,12Z,15Z)/18:2(9Z,12Z)) (SMP24364); De Novo Triacylglycerol Biosynthesis TG(18:2(9Z,12Z)/18:4(6Z,9Z,12Z,15Z)/18:3(6Z,9Z,12Z)) (SMP24365); De Novo Triacylglycerol Biosynthesis TG(18:2(9Z,12Z)/18:4(6Z,9Z,12Z,15Z)/18:3(9Z,12Z,15Z)) (SMP24370); De Novo Triacylglycerol Biosynthesis TG(18:2(9Z,12Z)/18:4(6Z,9Z,12Z,15Z)/18:4(6Z,9Z,12Z,15Z)) (SMP24371); De Novo Triacylglycerol Biosynthesis TG(18:2(9Z,12Z)/18:4(6Z,9Z,12Z,15Z)/20:2(11Z,14Z)) (SMP33239); De Novo Triacylglycerol Biosynthesis TG(18:2(9Z,12Z)/18:4(6Z,9Z,12Z,15Z)/20:3(8Z,11Z,14Z)) (SMP33240); De Novo Triacylglycerol Biosynthesis TG(18:2(9Z,12Z)/18:4(6Z,9Z,12Z,15Z)/20:4(5Z,8Z,11Z,14Z)) (SMP24366); De Novo Triacylglycerol Biosynthesis TG(18:2(9Z,12Z)/18:4(6Z,9Z,12Z,15Z)/20:4(8Z,11Z,14Z,17Z)) (SMP24372); De Novo Triacylglycerol Biosynthesis TG(18:2(9Z,12Z)/18:4(6Z,9Z,12Z,15Z)/20:5(5Z,8Z,11Z,14Z,17Z)) (SMP24373); De Novo Triacylglycerol Biosynthesis TG(18:2(9Z,12Z)/18:4(6Z,9Z,12Z,15Z)/22:2(13Z,16Z)) (SMP24367); De Novo Triacylglycerol Biosynthesis TG(18:2(9Z,12Z)/18:4(6Z,9Z,12Z,15Z)/22:4(7Z,10Z,13Z,16Z)) (SMP24368); De Novo Triacylglycerol Biosynthesis TG(18:2(9Z,12Z)/18:4(6Z,9Z,12Z,15Z)/22:5(4Z,7Z,10Z,13Z,16Z)) (SMP24369); De Novo Triacylglycerol Biosynthesis TG(18:2(9Z,12Z)/18:4(6Z,9Z,12Z,15Z)/22:5(7Z,10Z,13Z,16Z,19Z)) (SMP24374); De Novo Triacylglycerol Biosynthesis TG(18:2(9Z,12Z)/18:4(6Z,9Z,12Z,15Z)/22:6(4Z,7Z,10Z,13Z,16Z,19Z)) (SMP24375); De Novo Triacylglycerol Biosynthesis TG(18:2(9Z,12Z)/20:0/18:2(9Z,12Z)) (SMP24167); De Novo Triacylglycerol Biosynthesis TG(18:2(9Z,12Z)/20:0/18:3(6Z,9Z,12Z)) (SMP24168); De Novo Triacylglycerol Biosynthesis TG(18:2(9Z,12Z)/20:0/18:3(9Z,12Z,15Z)) (SMP24172); De Novo Triacylglycerol Biosynthesis TG(18:2(9Z,12Z)/20:0/18:4(6Z,9Z,12Z,15Z)) (SMP24173); De Novo Triacylglycerol Biosynthesis TG(18:2(9Z,12Z)/20:0/20:0) (SMP16012); De Novo Triacylglycerol Biosynthesis TG(18:2(9Z,12Z)/20:0/20:1(11Z)) (SMP16013); De Novo Triacylglycerol Biosynthesis TG(18:2(9Z,12Z)/20:0/20:2(11Z,14Z)) (SMP33241); De Novo Triacylglycerol Biosynthesis TG(18:2(9Z,12Z)/20:0/20:3(8Z,11Z,14Z)) (SMP33242); De Novo Triacylglycerol Biosynthesis TG(18:2(9Z,12Z)/20:0/20:4(5Z,8Z,11Z,14Z)) (SMP16014); De Novo Triacylglycerol Biosynthesis TG(18:2(9Z,12Z)/20:0/20:4(8Z,11Z,14Z,17Z)) (SMP24174); De Novo Triacylglycerol Biosynthesis TG(18:2(9Z,12Z)/20:0/20:5(5Z,8Z,11Z,14Z,17Z)) (SMP24175); De Novo Triacylglycerol Biosynthesis TG(18:2(9Z,12Z)/20:0/22:2(13Z,16Z)) (SMP24169); De Novo Triacylglycerol Biosynthesis TG(18:2(9Z,12Z)/20:0/22:4(7Z,10Z,13Z,16Z)) (SMP24170); De Novo Triacylglycerol Biosynthesis TG(18:2(9Z,12Z)/20:0/22:5(4Z,7Z,10Z,13Z,16Z)) (SMP24171); De Novo Triacylglycerol Biosynthesis TG(18:2(9Z,12Z)/20:0/22:5(7Z,10Z,13Z,16Z,19Z)) (SMP24176); De Novo Triacylglycerol Biosynthesis TG(18:2(9Z,12Z)/20:0/22:6(4Z,7Z,10Z,13Z,16Z,19Z)) (SMP24177); De Novo Triacylglycerol Biosynthesis TG(18:2(9Z,12Z)/20:1(11Z)/18:2(9Z,12Z)) (SMP24242); De Novo Triacylglycerol Biosynthesis TG(18:2(9Z,12Z)/20:1(11Z)/18:3(6Z,9Z,12Z)) (SMP24243); De Novo Triacylglycerol Biosynthesis TG(18:2(9Z,12Z)/20:1(11Z)/18:3(9Z,12Z,15Z)) (SMP24247); De Novo Triacylglycerol Biosynthesis TG(18:2(9Z,12Z)/20:1(11Z)/18:4(6Z,9Z,12Z,15Z)) (SMP24248); De Novo Triacylglycerol Biosynthesis TG(18:2(9Z,12Z)/20:1(11Z)/20:1(11Z)) (SMP16015); De Novo Triacylglycerol Biosynthesis TG(18:2(9Z,12Z)/20:1(11Z)/20:2(11Z,14Z)) (SMP33243); De Novo Triacylglycerol Biosynthesis TG(18:2(9Z,12Z)/20:1(11Z)/20:3(8Z,11Z,14Z)) (SMP33244); De Novo Triacylglycerol Biosynthesis TG(18:2(9Z,12Z)/20:1(11Z)/20:4(5Z,8Z,11Z,14Z)) (SMP16016)